Pathway: Cationic antimicrobial peptide (CAMP) resistance - Anaeromyxobacter sp. K
KEGG pathway ank01503
Organism: Anaeromyxobacter sp. K (Prokaryotes > Bacteria > Myxococcota > Anaeromyxobacter)
Derived from the reference map by orthology, which does not show that the pathway is active here.
Only part of this genome's gene assignments is listed here.
Class: Human Diseases > Drug resistance: antimicrobial

Interactions and regulation (reference wiring, genes placed by orthology)
  Key: -> activation, -| inhibition, => induced expression, =| repressed expression, --- binding, -+- dissociation, ..> indirect effect, -/- lost interaction, ... state change.
  AnaeK_2392 [acrB] --- AnaeK_2685 [tolC]
  AnaeK_1144 [lpxA] -> KDO2-lipid A

Genes
  AnaeK_1144: acyl-(acyl-carrier-protein)--UDP-N-acetylglucosamine O-acyltransferase [K00677; EC 2.3.1.129]
  AnaeK_2161: N-acetylmuramoyl-L-alanine amidase [K01448; EC 3.5.1.28]
  AnaeK_3444: N-acetylmuramoyl-L-alanine amidase [K01448; EC 3.5.1.28]
  AnaeK_2206: Peptidylprolyl isomerase [K03767; EC 5.2.1.8]
  AnaeK_2207: peptidyl-prolyl cis-trans isomerase cyclophilin type [K03767; EC 5.2.1.8]
  AnaeK_3669: peptidyl-prolyl cis-trans isomerase cyclophilin type [K03767; EC 5.2.1.8]
  AnaeK_0414: peptidase S1 and S6 chymotrypsin/Hap [K04771; EC 3.4.21.107]
  AnaeK_1175: 2-alkenal reductase [K04771; EC 3.4.21.107]
  AnaeK_2069: protease Do [K04771; EC 3.4.21.107]
  AnaeK_2685: outer membrane efflux protein [K12340]
  AnaeK_1620: protein of unknown function DUF470 [K14205; EC 2.3.2.3]
  AnaeK_2392: acriflavin resistance protein [K18138]
